One subsystem of genome-scale metabolic model for Pseudomonas aeruginosa PAO1 (medeirosfilho1/Integration-paeruginosa), a genome-scale metabolic model of Pseudomonas aeruginosa PAO1: 87 reactions and 54 genes (part 16 of 17).

- 4 H2O + 4 NAD + 4 CoA + 4 FAD + Octadecenoyl-CoA → 4 NADH + 4 Acetyl-CoA + 4 H+ + 4 FADH2 + Cis-3-Enoyl-decanoyl-CoA in the cytosol. 11E-Octadecenoyl-CoA degradation via beta oxidation, encoded by (PA0879 and PA1737 and PA2940) or (PA0879 and PA1737 and foaB [PA3013]) or (PA0879 and PA1737 and PA3454) or (PA0879 and PA2940 and faoA [PA3014]) or (PA0879 and foaB [PA3013] and faoA [PA3014]) or (PA0879 and faoA [PA3014] and PA3454) or (PA1187 and PA1737 and PA2940) or (PA1187 and PA1737 and foaB [PA3013]) or (PA1187 and PA1737 and PA3454) or (PA1187 and PA2940 and faoA [PA3014]) or (PA1187 and foaB [PA3013] and faoA [PA3014]) or (PA1187 and faoA [PA3014] and PA3454) or (PA1535 and PA1737 and PA2940) or (PA1535 and PA1737 and foaB [PA3013]) or (PA1535 and PA1737 and PA3454) or (PA1535 and PA2940 and faoA [PA3014]) or (PA1535 and foaB [PA3013] and faoA [PA3014]) or (PA1535 and faoA [PA3014] and PA3454) or (PA1737 and PA2550 and PA2940) or (PA1737 and PA2550 and foaB [PA3013]) or (PA1737 and PA2550 and PA3454) or (PA1737 and PA2815 and PA2940) or (PA1737 and PA2815 and foaB [PA3013]) or (PA1737 and PA2815 and PA3454) or (PA1737 and PA2940 and PA4435) or (PA1737 and PA2940 and PA4994) or (PA1737 and foaB [PA3013] and PA4435) or (PA1737 and foaB [PA3013] and PA4994) or (PA1737 and PA3454 and PA4435) or (PA1737 and PA3454 and PA4994) or (PA2550 and PA2940 and faoA [PA3014]) or (PA2550 and foaB [PA3013] and faoA [PA3014]) or (PA2550 and faoA [PA3014] and PA3454) or (PA2815 and PA2940 and faoA [PA3014]) or (PA2815 and foaB [PA3013] and faoA [PA3014]) or (PA2815 and faoA [PA3014] and PA3454) or (PA2940 and faoA [PA3014] and PA4435) or (PA2940 and faoA [PA3014] and PA4994) or (foaB [PA3013] and faoA [PA3014] and PA4435) or (foaB [PA3013] and faoA [PA3014] and PA4994) or (faoA [PA3014] and PA3454 and PA4435) or (faoA [PA3014] and PA3454 and PA4994) or PA0744 and (PA0879 and PA1737 and PA2940) or PA0744 and (PA0879 and PA1737 and foaB [PA3013]) or PA0744 and (PA0879 and PA1737 and PA3454) or PA0744 and (PA0879 and PA2940 and faoA [PA3014]) or (PA0744 and PA0879 and PA2940 and PA5188) or PA0744 and (PA0879 and foaB [PA3013] and faoA [PA3014]) or (PA0744 and PA0879 and foaB [PA3013] and PA5188) or PA0744 and (PA0879 and faoA [PA3014] and PA3454) or (PA0744 and PA0879 and PA3454 and PA5188) or PA0744 and (PA1187 and PA1737 and PA2940) or PA0744 and (PA1187 and PA1737 and foaB [PA3013]) or PA0744 and (PA1187 and PA1737 and PA3454) or PA0744 and (PA1187 and PA2940 and faoA [PA3014]) or (PA0744 and PA1187 and PA2940 and PA5188) or PA0744 and (PA1187 and foaB [PA3013] and faoA [PA3014]) or (PA0744 and PA1187 and foaB [PA3013] and PA5188) or PA0744 and (PA1187 and faoA [PA3014] and PA3454) or (PA0744 and PA1187 and PA3454 and PA5188) or PA0744 and (PA1535 and PA1737 and PA2940) or PA0744 and (PA1535 and PA1737 and foaB [PA3013]) or PA0744 and (PA1535 and PA1737 and PA3454) or PA0744 and (PA1535 and PA2940 and faoA [PA3014]) or (PA0744 and PA1535 and PA2940 and PA5188) or PA0744 and (PA1535 and foaB [PA3013] and faoA [PA3014]) or (PA0744 and PA1535 and foaB [PA3013] and PA5188) or PA0744 and (PA1535 and faoA [PA3014] and PA3454) or (PA0744 and PA1535 and PA3454 and PA5188) or PA0744 and (PA1737 and PA2550 and PA2940) or PA0744 and (PA1737 and PA2550 and foaB [PA3013]) or PA0744 and (PA1737 and PA2550 and PA3454) or PA0744 and (PA1737 and PA2815 and PA2940) or PA0744 and (PA1737 and PA2815 and foaB [PA3013]) or PA0744 and (PA1737 and PA2815 and PA3454) or PA0744 and (PA1737 and PA2940 and PA4435) or PA0744 and (PA1737 and PA2940 and PA4994) or PA0744 and (PA1737 and foaB [PA3013] and PA4435) or PA0744 and (PA1737 and foaB [PA3013] and PA4994) or PA0744 and (PA1737 and PA3454 and PA4435) or PA0744 and (PA1737 and PA3454 and PA4994) or PA0744 and (PA2550 and PA2940 and faoA [PA3014]) or (PA0744 and PA2550 and PA2940 and PA5188) or PA0744 and (PA2550 and foaB [PA3013] and faoA [PA3014]) or (PA0744 and PA2550 and foaB [PA3013] and PA5188) or PA0744 and (PA2550 and faoA [PA3014] and PA3454) or (PA0744 and PA2550 and PA3454 and PA5188) or PA0744 and (PA2815 and PA2940 and faoA [PA3014]) or (PA0744 and PA2815 and PA2940 and PA5188) or PA0744 and (PA2815 and foaB [PA3013] and faoA [PA3014]) or (PA0744 and PA2815 and foaB [PA3013] and PA5188) or PA0744 and (PA2815 and faoA [PA3014] and PA3454) or (PA0744 and PA2815 and PA3454 and PA5188) or PA0744 and (PA2940 and faoA [PA3014] and PA4435) or PA0744 and (PA2940 and faoA [PA3014] and PA4994) or (PA0744 and PA2940 and PA4435 and PA5188) or (PA0744 and PA2940 and PA4994 and PA5188) or PA0744 and (foaB [PA3013] and faoA [PA3014] and PA4435) or PA0744 and (foaB [PA3013] and faoA [PA3014] and PA4994) or (PA0744 and foaB [PA3013] and PA4435 and PA5188) or (PA0744 and foaB [PA3013] and PA4994 and PA5188) or PA0744 and (faoA [PA3014] and PA3454 and PA4435) or PA0744 and (faoA [PA3014] and PA3454 and PA4994) or (PA0744 and PA3454 and PA4435 and PA5188) or (PA0744 and PA3454 and PA4994 and PA5188) or PA0745 and (PA0879 and PA1737 and PA2940) or PA0745 and (PA0879 and PA1737 and foaB [PA3013]) or PA0745 and (PA0879 and PA1737 and PA3454) or PA0745 and (PA0879 and PA2940 and faoA [PA3014]) or (PA0745 and PA0879 and PA2940 and PA5188) or PA0745 and (PA0879 and foaB [PA3013] and faoA [PA3014]) or (PA0745 and PA0879 and foaB [PA3013] and PA5188) or PA0745 and (PA0879 and faoA [PA3014] and PA3454) or (PA0745 and PA0879 and PA3454 and PA5188) or PA0745 and (PA1187 and PA1737 and PA2940) or PA0745 and (PA1187 and PA1737 and foaB [PA3013]) or PA0745 and (PA1187 and PA1737 and PA3454) or PA0745 and (PA1187 and PA2940 and faoA [PA3014]) or (PA0745 and PA1187 and PA2940 and PA5188) or PA0745 and (PA1187 and foaB [PA3013] and faoA [PA3014]) or (PA0745 and PA1187 and foaB [PA3013] and PA5188) or PA0745 and (PA1187 and faoA [PA3014] and PA3454) or (PA0745 and PA1187 and PA3454 and PA5188) or PA0745 and (PA1535 and PA1737 and PA2940) or PA0745 and (PA1535 and PA1737 and foaB [PA3013]) or PA0745 and (PA1535 and PA1737 and PA3454) or PA0745 and (PA1535 and PA2940 and faoA [PA3014]) or (PA0745 and PA1535 and PA2940 and PA5188) or PA0745 and (PA1535 and foaB [PA3013] and faoA [PA3014]) or (PA0745 and PA1535 and foaB [PA3013] and PA5188) or PA0745 and (PA1535 and faoA [PA3014] and PA3454) or (PA0745 and PA1535 and PA3454 and PA5188) or PA0745 and (PA1737 and PA2550 and PA2940) or PA0745 and (PA1737 and PA2550 and foaB [PA3013]) or PA0745 and (PA1737 and PA2550 and PA3454) or PA0745 and (PA1737 and PA2815 and PA2940) or PA0745 and (PA1737 and PA2815 and foaB [PA3013]) or PA0745 and (PA1737 and PA2815 and PA3454) or PA0745 and (PA1737 and PA2940 and PA4435) or PA0745 and (PA1737 and PA2940 and PA4994) or PA0745 and (PA1737 and foaB [PA3013] and PA4435) or PA0745 and (PA1737 and foaB [PA3013] and PA4994) or PA0745 and (PA1737 and PA3454 and PA4435) or PA0745 and (PA1737 and PA3454 and PA4994) or PA0745 and (PA2550 and PA2940 and faoA [PA3014]) or (PA0745 and PA2550 and PA2940 and PA5188) or PA0745 and (PA2550 and foaB [PA3013] and faoA [PA3014]) or (PA0745 and PA2550 and foaB [PA3013] and PA5188) or PA0745 and (PA2550 and faoA [PA3014] and PA3454) or (PA0745 and PA2550 and PA3454 and PA5188) or PA0745 and (PA2815 and PA2940 and faoA [PA3014]) or (PA0745 and PA2815 and PA2940 and PA5188) or PA0745 and (PA2815 and foaB [PA3013] and faoA [PA3014]) or (PA0745 and PA2815 and foaB [PA3013] and PA5188) or PA0745 and (PA2815 and faoA [PA3014] and PA3454) or (PA0745 and PA2815 and PA3454 and PA5188) or PA0745 and (PA2940 and faoA [PA3014] and PA4435) or PA0745 and (PA2940 and faoA [PA3014] and PA4994) or (PA0745 and PA2940 and PA4435 and PA5188) or (PA0745 and PA2940 and PA4994 and PA5188) or PA0745 and (foaB [PA3013] and faoA [PA3014] and PA4435) or PA0745 and (foaB [PA3013] and faoA [PA3014] and PA4994) or (PA0745 and foaB [PA3013] and PA4435 and PA5188) or (PA0745 and foaB [PA3013] and PA4994 and PA5188) or PA0745 and (faoA [PA3014] and PA3454 and PA4435) or PA0745 and (faoA [PA3014] and PA3454 and PA4994) or (PA0745 and PA3454 and PA4435 and PA5188) or (PA0745 and PA3454 and PA4994 and PA5188) or (PA0879 and PA1021 and PA1737 and PA2940) or (PA0879 and PA1021 and PA1737 and foaB [PA3013]) or (PA0879 and PA1021 and PA1737 and PA3454) or (PA0879 and PA1021 and PA2940 and faoA [PA3014]) or (PA0879 and PA1021 and PA2940 and PA5188) or (PA0879 and PA1021 and foaB [PA3013] and faoA [PA3014]) or (PA0879 and PA1021 and foaB [PA3013] and PA5188) or (PA0879 and PA1021 and faoA [PA3014] and PA3454) or (PA0879 and PA1021 and PA3454 and PA5188) or (PA0879 and PA1240 and PA1737 and PA2940) or (PA0879 and PA1240 and PA1737 and foaB [PA3013]) or (PA0879 and PA1240 and PA1737 and PA3454) or (PA0879 and PA1240 and PA2940 and faoA [PA3014]) or (PA0879 and PA1240 and PA2940 and PA5188) or (PA0879 and PA1240 and foaB [PA3013] and faoA [PA3014]) or (PA0879 and PA1240 and foaB [PA3013] and PA5188) or (PA0879 and PA1240 and faoA [PA3014] and PA3454) or (PA0879 and PA1240 and PA3454 and PA5188) or (PA0879 and PA1629 and PA1737 and PA2940) or (PA0879 and PA1629 and PA1737 and foaB [PA3013]) or (PA0879 and PA1629 and PA1737 and PA3454) or (PA0879 and PA1629 and PA2940 and faoA [PA3014]) or (PA0879 and PA1629 and PA2940 and PA5188) or (PA0879 and PA1629 and foaB [PA3013] and faoA [PA3014]) or (PA0879 and PA1629 and foaB [PA3013] and PA5188) or (PA0879 and PA1629 and faoA [PA3014] and PA3454) or (PA0879 and PA1629 and PA3454 and PA5188) or (PA0879 and PA1737 and PA1748 and PA2940) or (PA0879 and PA1737 and PA1748 and foaB [PA3013]) or (PA0879 and PA1737 and PA1748 and PA3454) or (PA0879 and PA1737 and PA1821 and PA2940) or (PA0879 and PA1737 and PA1821 and foaB [PA3013]) or (PA0879 and PA1737 and PA1821 and PA3454) or (PA0879 and PA1737 and PA2767 and PA2940) or (PA0879 and PA1737 and PA2767 and foaB [PA3013]) or (PA0879 and PA1737 and PA2767 and PA3454) or (PA0879 and PA1737 and PA2841 and PA2940) or (PA0879 and PA1737 and PA2841 and foaB [PA3013]) or (PA0879 and PA1737 and PA2841 and PA3454) or (PA0879 and PA1737 and PA2940) and faoA [PA3014] or (PA0879 and PA1737 and PA2940) and PA3426 or (PA0879 and PA1737 and PA2940) and PA4330 or (PA0879 and PA1737 and PA2940) and PA5188 or (PA0879 and PA1737 and foaB [PA3013]) and faoA [PA3014] or (PA0879 and PA1737 and foaB [PA3013]) and PA3426 or (PA0879 and PA1737 and foaB [PA3013]) and PA4330 or (PA0879 and PA1737 and foaB [PA3013]) and PA5188 or (PA0879 and PA1737 and faoA [PA3014] and PA3454) or (PA0879 and PA1737 and PA3426 and PA3454) or (PA0879 and PA1737 and PA3454) and PA4330 or (PA0879 and PA1737 and PA3454) and PA5188 or (PA0879 and PA1748 and PA2940 and faoA [PA3014]) or (PA0879 and PA1748 and PA2940 and PA5188) or (PA0879 and PA1748 and foaB [PA3013] and faoA [PA3014]) or (PA0879 and PA1748 and foaB [PA3013] and PA5188) or (PA0879 and PA1748 and faoA [PA3014] and PA3454) or (PA0879 and PA1748 and PA3454 and PA5188) or (PA0879 and PA1821 and PA2940 and faoA [PA3014]) or (PA0879 and PA1821 and PA2940 and PA5188) or (PA0879 and PA1821 and foaB [PA3013] and faoA [PA3014]) or (PA0879 and PA1821 and foaB [PA3013] and PA5188) or (PA0879 and PA1821 and faoA [PA3014] and PA3454) or (PA0879 and PA1821 and PA3454 and PA5188) or (PA0879 and PA2767 and PA2940 and faoA [PA3014]) or (PA0879 and PA2767 and PA2940 and PA5188) or (PA0879 and PA2767 and foaB [PA3013] and faoA [PA3014]) or (PA0879 and PA2767 and foaB [PA3013] and PA5188) or (PA0879 and PA2767 and faoA [PA3014] and PA3454) or (PA0879 and PA2767 and PA3454 and PA5188) or (PA0879 and PA2841 and PA2940 and faoA [PA3014]) or (PA0879 and PA2841 and PA2940 and PA5188) or (PA0879 and PA2841 and foaB [PA3013] and faoA [PA3014]) or (PA0879 and PA2841 and foaB [PA3013] and PA5188) or (PA0879 and PA2841 and faoA [PA3014] and PA3454) or (PA0879 and PA2841 and PA3454 and PA5188) or (PA0879 and PA2940 and faoA [PA3014]) and PA3426 or (PA0879 and PA2940 and faoA [PA3014]) and PA4330 or (PA0879 and PA2940 and faoA [PA3014]) and PA5188 or (PA0879 and PA2940 and PA3426 and PA5188) or (PA0879 and PA2940 and PA4330 and PA5188) or (PA0879 and foaB [PA3013] and faoA [PA3014]) and PA3426 or (PA0879 and foaB [PA3013] and faoA [PA3014]) and PA4330 or (PA0879 and foaB [PA3013] and faoA [PA3014]) and PA5188 or (PA0879 and foaB [PA3013] and PA3426 and PA5188) or (PA0879 and foaB [PA3013] and PA4330 and PA5188) or (PA0879 and faoA [PA3014] and PA3426 and PA3454) or (PA0879 and faoA [PA3014] and PA3454) and PA4330 or (PA0879 and faoA [PA3014] and PA3454) and PA5188 or (PA0879 and PA3426 and PA3454 and PA5188) or (PA0879 and PA3454 and PA4330 and PA5188) or PA1021 and (PA1187 and PA1737 and PA2940) or PA1021 and (PA1187 and PA1737 and foaB [PA3013]) or PA1021 and (PA1187 and PA1737 and PA3454) or PA1021 and (PA1187 and PA2940 and faoA [PA3014]) or (PA1021 and PA1187 and PA2940 and PA5188) or PA1021 and (PA1187 and foaB [PA3013] and faoA [PA3014]) or (PA1021 and PA1187 and foaB [PA3013] and PA5188) or PA1021 and (PA1187 and faoA [PA3014] and PA3454) or (PA1021 and PA1187 and PA3454 and PA5188) or PA1021 and (PA1535 and PA1737 and PA2940) or PA1021 and (PA1535 and PA1737 and foaB [PA3013]) or PA1021 and (PA1535 and PA1737 and PA3454) or PA1021 and (PA1535 and PA2940 and faoA [PA3014]) or (PA1021 and PA1535 and PA2940 and PA5188) or PA1021 and (PA1535 and foaB [PA3013] and faoA [PA3014]) or (PA1021 and PA1535 and foaB [PA3013] and PA5188) or PA1021 and (PA1535 and faoA [PA3014] and PA3454) or (PA1021 and PA1535 and PA3454 and PA5188) or PA1021 and (PA1737 and PA2550 and PA2940) or PA1021 and (PA1737 and PA2550 and foaB [PA3013]) or PA1021 and (PA1737 and PA2550 and PA3454) or PA1021 and (PA1737 and PA2815 and PA2940) or PA1021 and (PA1737 and PA2815 and foaB [PA3013]) or PA1021 and (PA1737 and PA2815 and PA3454) or PA1021 and (PA1737 and PA2940 and PA4435) or PA1021 and (PA1737 and PA2940 and PA4994) or PA1021 and (PA1737 and foaB [PA3013] and PA4435) or PA1021 and (PA1737 and foaB [PA3013] and PA4994) or PA1021 and (PA1737 and PA3454 and PA4435) or PA1021 and (PA1737 and PA3454 and PA4994) or PA1021 and (PA2550 and PA2940 and faoA [PA3014]) or (PA1021 and PA2550 and PA2940 and PA5188) or PA1021 and (PA2550 and foaB [PA3013] and faoA [PA3014]) or (PA1021 and PA2550 and foaB [PA3013] and PA5188) or PA1021 and (PA2550 and faoA [PA3014] and PA3454) or (PA1021 and PA2550 and PA3454 and PA5188) or PA1021 and (PA2815 and PA2940 and faoA [PA3014]) or (PA1021 and PA2815 and PA2940 and PA5188) or PA1021 and (PA2815 and foaB [PA3013] and faoA [PA3014]) or (PA1021 and PA2815 and foaB [PA3013] and PA5188) or PA1021 and (PA2815 and faoA [PA3014] and PA3454) or (PA1021 and PA2815 and PA3454 and PA5188) or PA1021 and (PA2940 and faoA [PA3014] and PA4435) or PA1021 and (PA2940 and faoA [PA3014] and PA4994) or (PA1021 and PA2940 and PA4435 and PA5188) or (PA1021 and PA2940 and PA4994 and PA5188) or PA1021 and (foaB [PA3013] and faoA [PA3014] and PA4435) or PA1021 and (foaB [PA3013] and faoA [PA3014] and PA4994) or (PA1021 and foaB [PA3013] and PA4435 and PA5188) or (PA1021 and foaB [PA3013] and PA4994 and PA5188) or PA1021 and (faoA [PA3014] and PA3454 and PA4435) or PA1021 and (faoA [PA3014] and PA3454 and PA4994) or (PA1021 and PA3454 and PA4435 and PA5188) or (PA1021 and PA3454 and PA4994 and PA5188) or (PA1187 and PA1240 and PA1737 and PA2940) or (PA1187 and PA1240 and PA1737 and foaB [PA3013]) or (PA1187 and PA1240 and PA1737 and PA3454) or (PA1187 and PA1240 and PA2940 and faoA [PA3014]) or (PA1187 and PA1240 and PA2940 and PA5188) or (PA1187 and PA1240 and foaB [PA3013] and faoA [PA3014]) or (PA1187 and PA1240 and foaB [PA3013] and PA5188) or (PA1187 and PA1240 and faoA [PA3014] and PA3454) or (PA1187 and PA1240 and PA3454 and PA5188) or (PA1187 and PA1629 and PA1737 and PA2940) or (PA1187 and PA1629 and PA1737 and foaB [PA3013]) or (PA1187 and PA1629 and PA1737 and PA3454) or (PA1187 and PA1629 and PA2940 and faoA [PA3014]) or (PA1187 and PA1629 and PA2940 and PA5188) or (PA1187 and PA1629 and foaB [PA3013] and faoA [PA3014]) or (PA1187 and PA1629 and foaB [PA3013] and PA5188) or (PA1187 and PA1629 and faoA [PA3014] and PA3454) or (PA1187 and PA1629 and PA3454 and PA5188) or (PA1187 and PA1737 and PA1748 and PA2940) or (PA1187 and PA1737 and PA1748 and foaB [PA3013]) or (PA1187 and PA1737 and PA1748 and PA3454) or (PA1187 and PA1737 and PA1821 and PA2940) or (PA1187 and PA1737 and PA1821 and foaB [PA3013]) or (PA1187 and PA1737 and PA1821 and PA3454) or (PA1187 and PA1737 and PA2767 and PA2940) or (PA1187 and PA1737 and PA2767 and foaB [PA3013]) or (PA1187 and PA1737 and PA2767 and PA3454) or (PA1187 and PA1737 and PA2841 and PA2940) or (PA1187 and PA1737 and PA2841 and foaB [PA3013]) or (PA1187 and PA1737 and PA2841 and PA3454) or (PA1187 and PA1737 and PA2940) and faoA [PA3014] or (PA1187 and PA1737 and PA2940) and PA3426 or (PA1187 and PA1737 and PA2940) and PA4330 or (PA1187 and PA1737 and PA2940) and PA5188 or (PA1187 and PA1737 and foaB [PA3013]) and faoA [PA3014] or (PA1187 and PA1737 and foaB [PA3013]) and PA3426 or (PA1187 and PA1737 and foaB [PA3013]) and PA4330 or (PA1187 and PA1737 and foaB [PA3013]) and PA5188 or (PA1187 and PA1737 and faoA [PA3014] and PA3454) or (PA1187 and PA1737 and PA3426 and PA3454) or (PA1187 and PA1737 and PA3454) and PA4330 or (PA1187 and PA1737 and PA3454) and PA5188 or (PA1187 and PA1748 and PA2940 and faoA [PA3014]) or (PA1187 and PA1748 and PA2940 and PA5188) or (PA1187 and PA1748 and foaB [PA3013] and faoA [PA3014]) or (PA1187 and PA1748 and foaB [PA3013] and PA5188) or (PA1187 and PA1748 and faoA [PA3014] and PA3454) or (PA1187 and PA1748 and PA3454 and PA5188) or (PA1187 and PA1821 and PA2940 and faoA [PA3014]) or (PA1187 and PA1821 and PA2940 and PA5188) or (PA1187 and PA1821 and foaB [PA3013] and faoA [PA3014]) or (PA1187 and PA1821 and foaB [PA3013] and PA5188) or (PA1187 and PA1821 and faoA [PA3014] and PA3454) or (PA1187 and PA1821 and PA3454 and PA5188) or (PA1187 and PA2767 and PA2940 and faoA [PA3014]) or (PA1187 and PA2767 and PA2940 and PA5188) or (PA1187 and PA2767 and foaB [PA3013] and faoA [PA3014]) or (PA1187 and PA2767 and foaB [PA3013] and PA5188) or (PA1187 and PA2767 and faoA [PA3014] and PA3454) or (PA1187 and PA2767 and PA3454 and PA5188) or (PA1187 and PA2841 and PA2940 and faoA [PA3014]) or (PA1187 and PA2841 and PA2940 and PA5188) or (PA1187 and PA2841 and foaB [PA3013] and faoA [PA3014]) or (PA1187 and PA2841 and foaB [PA3013] and PA5188) or (PA1187 and PA2841 and faoA [PA3014] and PA3454) or (PA1187 and PA2841 and PA3454 and PA5188) or (PA1187 and PA2940 and faoA [PA3014]) and PA3426 or (PA1187 and PA2940 and faoA [PA3014]) and PA4330 or (PA1187 and PA2940 and faoA [PA3014]) and PA5188 or (PA1187 and PA2940 and PA3426 and PA5188) or (PA1187 and PA2940 and PA4330 and PA5188) or (PA1187 and foaB [PA3013] and faoA [PA3014]) and PA3426 or (PA1187 and foaB [PA3013] and faoA [PA3014]) and PA4330 or (PA1187 and foaB [PA3013] and faoA [PA3014]) and PA5188 or (PA1187 and foaB [PA3013] and PA3426 and PA5188) or (PA1187 and foaB [PA3013] and PA4330 and PA5188) or (PA1187 and faoA [PA3014] and PA3426 and PA3454) or (PA1187 and faoA [PA3014] and PA3454) and PA4330 or (PA1187 and faoA [PA3014] and PA3454) and PA5188 or (PA1187 and PA3426 and PA3454 and PA5188) or (PA1187 and PA3454 and PA4330 and PA5188) or PA1240 and (PA1535 and PA1737 and PA2940) or PA1240 and (PA1535 and PA1737 and foaB [PA3013]) or PA1240 and (PA1535 and PA1737 and PA3454) or PA1240 and (PA1535 and PA2940 and faoA [PA3014]) or (PA1240 and PA1535 and PA2940 and PA5188) or PA1240 and (PA1535 and foaB [PA3013] and faoA [PA3014]) or (PA1240 and PA1535 and foaB [PA3013] and PA5188) or PA1240 and (PA1535 and faoA [PA3014] and PA3454) or (PA1240 and PA1535 and PA3454 and PA5188) or PA1240 and (PA1737 and PA2550 and PA2940) or PA1240 and (PA1737 and PA2550 and foaB [PA3013]) or PA1240 and (PA1737 and PA2550 and PA3454) or PA1240 and (PA1737 and PA2815 and PA2940) or PA1240 and (PA1737 and PA2815 and foaB [PA3013]) or PA1240 and (PA1737 and PA2815 and PA3454) or PA1240 and (PA1737 and PA2940 and PA4435) or PA1240 and (PA1737 and PA2940 and PA4994) or PA1240 and (PA1737 and foaB [PA3013] and PA4435) or PA1240 and (PA1737 and foaB [PA3013] and PA4994) or PA1240 and (PA1737 and PA3454 and PA4435) or PA1240 and (PA1737 and PA3454 and PA4994) or PA1240 and (PA2550 and PA2940 and faoA [PA3014]) or (PA1240 and PA2550 and PA2940 and PA5188) or PA1240 and (PA2550 and foaB [PA3013] and faoA [PA3014]) or (PA1240 and PA2550 and foaB [PA3013] and PA5188) or PA1240 and (PA2550 and faoA [PA3014] and PA3454) or (PA1240 and PA2550 and PA3454 and PA5188) or PA1240 and (PA2815 and PA2940 and faoA [PA3014]) or (PA1240 and PA2815 and PA2940 and PA5188) or PA1240 and (PA2815 and foaB [PA3013] and faoA [PA3014]) or (PA1240 and PA2815 and foaB [PA3013] and PA5188) or PA1240 and (PA2815 and faoA [PA3014] and PA3454) or (PA1240 and PA2815 and PA3454 and PA5188) or PA1240 and (PA2940 and faoA [PA3014] and PA4435) or PA1240 and (PA2940 and faoA [PA3014] and PA4994) or (PA1240 and PA2940 and PA4435 and PA5188) or (PA1240 and PA2940 and PA4994 and PA5188) or PA1240 and (foaB [PA3013] and faoA [PA3014] and PA4435) or PA1240 and (foaB [PA3013] and faoA [PA3014] and PA4994) or (PA1240 and foaB [PA3013] and PA4435 and PA5188) or (PA1240 and foaB [PA3013] and PA4994 and PA5188) or PA1240 and (faoA [PA3014] and PA3454 and PA4435) or PA1240 and (faoA [PA3014] and PA3454 and PA4994) or (PA1240 and PA3454 and PA4435 and PA5188) or (PA1240 and PA3454 and PA4994 and PA5188) or (PA1535 and PA1629 and PA1737 and PA2940) or (PA1535 and PA1629 and PA1737 and foaB [PA3013]) or (PA1535 and PA1629 and PA1737 and PA3454) or (PA1535 and PA1629 and PA2940 and faoA [PA3014]) or (PA1535 and PA1629 and PA2940 and PA5188) or (PA1535 and PA1629 and foaB [PA3013] and faoA [PA3014]) or (PA1535 and PA1629 and foaB [PA3013] and PA5188) or (PA1535 and PA1629 and faoA [PA3014] and PA3454) or (PA1535 and PA1629 and PA3454 and PA5188) or (PA1535 and PA1737 and PA1748 and PA2940) or (PA1535 and PA1737 and PA1748 and foaB [PA3013]) or (PA1535 and PA1737 and PA1748 and PA3454) or (PA1535 and PA1737 and PA1821 and PA2940) or (PA1535 and PA1737 and PA1821 and foaB [PA3013]) or (PA1535 and PA1737 and PA1821 and PA3454) or (PA1535 and PA1737 and PA2767 and PA2940) or (PA1535 and PA1737 and PA2767 and foaB [PA3013]) or (PA1535 and PA1737 and PA2767 and PA3454) or (PA1535 and PA1737 and PA2841 and PA2940) or (PA1535 and PA1737 and PA2841 and foaB [PA3013]) or (PA1535 and PA1737 and PA2841 and PA3454) or (PA1535 and PA1737 and PA2940) and faoA [PA3014] or (PA1535 and PA1737 and PA2940) and PA3426 or (PA1535 and PA1737 and PA2940) and PA4330 or (PA1535 and PA1737 and PA2940) and PA5188 or (PA1535 and PA1737 and foaB [PA3013]) and faoA [PA3014] or (PA1535 and PA1737 and foaB [PA3013]) and PA3426 or (PA1535 and PA1737 and foaB [PA3013]) and PA4330 or (PA1535 and PA1737 and foaB [PA3013]) and PA5188 or (PA1535 and PA1737 and faoA [PA3014] and PA3454) or (PA1535 and PA1737 and PA3426 and PA3454) or (PA1535 and PA1737 and PA3454) and PA4330 or (PA1535 and PA1737 and PA3454) and PA5188 or (PA1535 and PA1748 and PA2940 and faoA [PA3014]) or (PA1535 and PA1748 and PA2940 and PA5188) or (PA1535 and PA1748 and foaB [PA3013] and faoA [PA3014]) or (PA1535 and PA1748 and foaB [PA3013] and PA5188) or (PA1535 and PA1748 and faoA [PA3014] and PA3454) or (PA1535 and PA1748 and PA3454 and PA5188) or (PA1535 and PA1821 and PA2940 and faoA [PA3014]) or (PA1535 and PA1821 and PA2940 and PA5188) or (PA1535 and PA1821 and foaB [PA3013] and faoA [PA3014]) or (PA1535 and PA1821 and foaB [PA3013] and PA5188) or (PA1535 and PA1821 and faoA [PA3014] and PA3454) or (PA1535 and PA1821 and PA3454 and PA5188) or (PA1535 and PA2767 and PA2940 and faoA [PA3014]) or (PA1535 and PA2767 and PA2940 and PA5188) or (PA1535 and PA2767 and foaB [PA3013] and faoA [PA3014]) or (PA1535 and PA2767 and foaB [PA3013] and PA5188) or (PA1535 and PA2767 and faoA [PA3014] and PA3454) or (PA1535 and PA2767 and PA3454 and PA5188) or (PA1535 and PA2841 and PA2940 and faoA [PA3014]) or (PA1535 and PA2841 and PA2940 and PA5188) or (PA1535 and PA2841 and foaB [PA3013] and faoA [PA3014]) or (PA1535 and PA2841 and foaB [PA3013] and PA5188) or (PA1535 and PA2841 and faoA [PA3014] and PA3454) or (PA1535 and PA2841 and PA3454 and PA5188) or (PA1535 and PA2940 and faoA [PA3014]) and PA3426 or (PA1535 and PA2940 and faoA [PA3014]) and PA4330 or (PA1535 and PA2940 and faoA [PA3014]) and PA5188 or (PA1535 and PA2940 and PA3426 and PA5188) or (PA1535 and PA2940 and PA4330 and PA5188) or (PA1535 and foaB [PA3013] and faoA [PA3014]) and PA3426 or (PA1535 and foaB [PA3013] and faoA [PA3014]) and PA4330 or (PA1535 and foaB [PA3013] and faoA [PA3014]) and PA5188 or (PA1535 and foaB [PA3013] and PA3426 and PA5188) or (PA1535 and foaB [PA3013] and PA4330 and PA5188) or (PA1535 and faoA [PA3014] and PA3426 and PA3454) or (PA1535 and faoA [PA3014] and PA3454) and PA4330 or (PA1535 and faoA [PA3014] and PA3454) and PA5188 or (PA1535 and PA3426 and PA3454 and PA5188) or (PA1535 and PA3454 and PA4330 and PA5188) or PA1629 and (PA1737 and PA2550 and PA2940) or PA1629 and (PA1737 and PA2550 and foaB [PA3013]) or PA1629 and (PA1737 and PA2550 and PA3454) or PA1629 and (PA1737 and PA2815 and PA2940) or PA1629 and (PA1737 and PA2815 and foaB [PA3013]) or PA1629 and (PA1737 and PA2815 and PA3454) or PA1629 and (PA1737 and PA2940 and PA4435) or PA1629 and (PA1737 and PA2940 and PA4994) or PA1629 and (PA1737 and foaB [PA3013] and PA4435) or PA1629 and (PA1737 and foaB [PA3013] and PA4994) or PA1629 and (PA1737 and PA3454 and PA4435) or PA1629 and (PA1737 and PA3454 and PA4994) or PA1629 and (PA2550 and PA2940 and faoA [PA3014]) or (PA1629 and PA2550 and PA2940 and PA5188) or PA1629 and (PA2550 and foaB [PA3013] and faoA [PA3014]) or (PA1629 and PA2550 and foaB [PA3013] and PA5188) or PA1629 and (PA2550 and faoA [PA3014] and PA3454) or (PA1629 and PA2550 and PA3454 and PA5188) or PA1629 and (PA2815 and PA2940 and faoA [PA3014]) or (PA1629 and PA2815 and PA2940 and PA5188) or PA1629 and (PA2815 and foaB [PA3013] and faoA [PA3014]) or (PA1629 and PA2815 and foaB [PA3013] and PA5188) or PA1629 and (PA2815 and faoA [PA3014] and PA3454) or (PA1629 and PA2815 and PA3454 and PA5188) or PA1629 and (PA2940 and faoA [PA3014] and PA4435) or PA1629 and (PA2940 and faoA [PA3014] and PA4994) or (PA1629 and PA2940 and PA4435 and PA5188) or (PA1629 and PA2940 and PA4994 and PA5188) or PA1629 and (foaB [PA3013] and faoA [PA3014] and PA4435) or PA1629 and (foaB [PA3013] and faoA [PA3014] and PA4994) or (PA1629 and foaB [PA3013] and PA4435 and PA5188) or (PA1629 and foaB [PA3013] and PA4994 and PA5188) or PA1629 and (faoA [PA3014] and PA3454 and PA4435) or PA1629 and (faoA [PA3014] and PA3454 and PA4994) or (PA1629 and PA3454 and PA4435 and PA5188) or (PA1629 and PA3454 and PA4994 and PA5188) or (PA1737 and PA1748 and PA2550 and PA2940) or (PA1737 and PA1748 and PA2550 and foaB [PA3013]) or (PA1737 and PA1748 and PA2550 and PA3454) or (PA1737 and PA1748 and PA2815 and PA2940) or (PA1737 and PA1748 and PA2815 and foaB [PA3013]) or (PA1737 and PA1748 and PA2815 and PA3454) or (PA1737 and PA1748 and PA2940 and PA4435) or (PA1737 and PA1748 and PA2940 and PA4994) or (PA1737 and PA1748 and foaB [PA3013] and PA4435) or (PA1737 and PA1748 and foaB [PA3013] and PA4994) or (PA1737 and PA1748 and PA3454 and PA4435) or (PA1737 and PA1748 and PA3454 and PA4994) or (PA1737 and PA1821 and PA2550 and PA2940) or (PA1737 and PA1821 and PA2550 and foaB [PA3013]) or (PA1737 and PA1821 and PA2550 and PA3454) or (PA1737 and PA1821 and PA2815 and PA2940) or (PA1737 and PA1821 and PA2815 and foaB [PA3013]) or (PA1737 and PA1821 and PA2815 and PA3454) or (PA1737 and PA1821 and PA2940 and PA4435) or (PA1737 and PA1821 and PA2940 and PA4994) or (PA1737 and PA1821 and foaB [PA3013] and PA4435) or (PA1737 and PA1821 and foaB [PA3013] and PA4994) or (PA1737 and PA1821 and PA3454 and PA4435) or (PA1737 and PA1821 and PA3454 and PA4994) or (PA1737 and PA2550 and PA2767 and PA2940) or (PA1737 and PA2550 and PA2767 and foaB [PA3013]) or (PA1737 and PA2550 and PA2767 and PA3454) or (PA1737 and PA2550 and PA2841 and PA2940) or (PA1737 and PA2550 and PA2841 and foaB [PA3013]) or (PA1737 and PA2550 and PA2841 and PA3454) or (PA1737 and PA2550 and PA2940) and faoA [PA3014] or (PA1737 and PA2550 and PA2940) and PA3426 or (PA1737 and PA2550 and PA2940) and PA4330 or (PA1737 and PA2550 and PA2940) and PA5188 or (PA1737 and PA2550 and foaB [PA3013]) and faoA [PA3014] or (PA1737 and PA2550 and foaB [PA3013]) and PA3426 or (PA1737 and PA2550 and foaB [PA3013]) and PA4330 or (PA1737 and PA2550 and foaB [PA3013]) and PA5188 or PA1737 and (PA2550 and faoA [PA3014] and PA3454) or (PA1737 and PA2550 and PA3426 and PA3454) or (PA1737 and PA2550 and PA3454) and PA4330 or (PA1737 and PA2550 and PA3454) and PA5188 or (PA1737 and PA2767 and PA2815 and PA2940) or (PA1737 and PA2767 and PA2815 and foaB [PA3013]) or (PA1737 and PA2767 and PA2815 and PA3454) or (PA1737 and PA2767 and PA2940 and PA4435) or (PA1737 and PA2767 and PA2940 and PA4994) or (PA1737 and PA2767 and foaB [PA3013] and PA4435) or (PA1737 and PA2767 and foaB [PA3013] and PA4994) or (PA1737 and PA2767 and PA3454 and PA4435) or (PA1737 and PA2767 and PA3454 and PA4994) or (PA1737 and PA2815 and PA2841 and PA2940) or (PA1737 and PA2815 and PA2841 and foaB [PA3013]) or (PA1737 and PA2815 and PA2841 and PA3454) or (PA1737 and PA2815 and PA2940) and faoA [PA3014] or (PA1737 and PA2815 and PA2940) and PA3426 or (PA1737 and PA2815 and PA2940) and PA4330 or (PA1737 and PA2815 and PA2940) and PA5188 or (PA1737 and PA2815 and foaB [PA3013]) and faoA [PA3014] or (PA1737 and PA2815 and foaB [PA3013]) and PA3426 or (PA1737 and PA2815 and foaB [PA3013]) and PA4330 or (PA1737 and PA2815 and foaB [PA3013]) and PA5188 or PA1737 and (PA2815 and faoA [PA3014] and PA3454) or

Subsystem: Fatty acid degradation